1736229.0 (lanl/friendlyNets): beta-Alanine metabolism
Organism: Devosia sp. Leaf64
3 reactions and 3 genes.
The model file names no subsystems; reactions are grouped by the subsystem or pathway that their identifiers have in BiGG, VMH, KEGG or MetaCyc, so a group may be only a fragment of its pathway.

1. 3-Oxopropanoate:NAD+ oxidoreductase (decarboxylating, CoA-acetylating), EC 1.2.1.18, 1.2.1.27
   3-Oxopropanoate + NAD + CoA <=> NADH + CO2 + Acetyl-CoA  (cytosol)
   Genes: WP_062628812.1

2. L-Alanine:3-oxopropanoate aminotransferase, EC 2.6.1.18
   L-Alanine + 3-Oxopropanoate <=> Pyruvate + beta-Alanine  (cytosol)
   Genes: WP_244483894.1

3. 3-aminopropanal:NAD+ oxidoreductase, EC 1.2.1.-, 1.2.1.19, 1.2.1.3
   NADH + 2 H+ + beta-Alanine <=> 3-Aminopropanal + H2O + NAD  (cytosol)
   Genes: WP_062629330.1